Cardiolipin Biosynthesis CL(8:0/a-17:0/19:0/i-21:0) (PW371684)

Organism: Homo sapiens
Category: Metabolic

Description
Cardiolipin (CL) is an important component of the inner mitochondrial membrane where it constitutes about 20% of the total lipid composition. It is essential for the optimal function of numerous enzymes that are involved in mitochondrial energy metabolism (Wikipedia). Cardiolipin biosynthesis occurs mainly in the mitochondria, but there also exists an alternative synthesis route for CDP-diacylglycerol that takes place in the endoplasmic reticulum. This second route may supplement this pathway. All membrane-localized enzymes are coloured dark green in the image. First, dihydroxyacetone phosphate (or glycerone phosphate) from glycolysis is used by the cytosolic enzyme glycerol-3-phosphate dehydrogenase [NAD(+)] to synthesize sn-glycerol 3-phosphate. Second, the mitochondrial outer membrane enzyme glycerol-3-phosphate acyltransferase esterifies an acyl-group to the sn-1 position of sn-glycerol 3-phosphate to form 1-acyl-sn-glycerol 3-phosphate (lysophosphatidic acid or LPA). Third, the enzyme 1-acyl-sn-glycerol-3-phosphate acyltransferase converts LPA into phosphatidic acid (PA or 1,2-diacyl-sn-glycerol 3-phosphate) by esterifying an acyl-group to the sn-2 position of the glycerol backbone. PA is then transferred to the inner mitochondrial membrane to continue cardiolipin synthesis. Fourth, magnesium-dependent phosphatidate cytidylyltransferase catalyzes the conversion of PA into CDP-diacylglycerol. Fifth, CDP-diacylglycerol--glycerol-3-phosphate 3-phosphatidyltransferase synthesizes phosphatidylglycerophosphate (PGP). Sixth, phosphatidylglycerophosphatase and protein-tyrosine phosphatase dephosphorylates PGP to form phosphatidylglycerol (PG). Last, cardiolipin synthase catalyzes the synthesis of cardiolipin by transferring a phosphatidyl group from a second CDP-diacylglycerol to PG. It requires a divalent metal cation cofactor.

Reactions among these elements
1. Dihydroxyacetone phosphate + NADH => Glycerol 3-phosphate + NAD; catalysed by Glycerol-3-phosphate dehydrogenase [NAD(+)], cytoplasmic (GPD1)
2. Octanoyl-CoA + Glycerol 3-phosphate => Coenzyme A + LysoPA(8:0/0:0); catalysed by Glycerol-3-phosphate acyltransferase (GPAM)
3. LysoPA(8:0/0:0) + Anteisoheptadecanoyl-CoA => Coenzyme A + PA(8:0/a-17:0); catalysed by 1-Acyl-sn-glycerol-3-phosphate acyltransferase epsilon

Proteins
Glycerol-3-phosphate dehydrogenase [NAD(+)], cytoplasmic (GPD1, P21695); 1-Acyl-sn-glycerol-3-phosphate acyltransferase epsilon (AGPAT5, Q9NUQ2); Phosphatidate cytidylyltransferase 2 (CDS2, O95674); CDP-diacylglycerol--glycerol-3-phosphate 3-phosphatidyltransferase, mitochondrial (PGS1, Q32NB8); Phosphatidylglycerophosphatase and protein-tyrosine phosphatase 1 (PTPMT1, Q8WUK0); Cardiolipin synthase (CRLS1, Q9UJA2); Glycerol-3-phosphate acyltransferase

Genes in the diagram
GPAM

Metabolites
Anteisoheptadecanoyl-CoA; Coenzyme A; Cytidine monophosphate; Cytidine triphosphate; Dihydroxyacetone phosphate; Glycerol 3-phosphate; Hydrogen Ion; LysoPA(8:0/0:0); NAD; NADH; Octanoyl-CoA; PA(8:0/a-17:0); PG(16:0/16:0); Phosphate; Pyrophosphate; Water

References
PMID 16678169, PMID 21173190, PMID 22409430, PMID 16460752